# Cardiolipin Biosynthesis CL(18:0/14:0/22:5(7Z,10Z,13Z,16Z,19Z)/18:2(9Z,12Z)) (SMP0211999)

Organism: Homo sapiens
Category: Metabolite Pathway / Metabolic

## Description
Cardiolipin (CL) is an important component of the inner mitochondrial membrane where it constitutes about 20% of the total lipid composition. It is essential for the optimal function of numerous enzymes that are involved in mitochondrial energy metabolism (Wikipedia). Cardiolipin biosynthesis occurs mainly in the mitochondria, but there also exists an alternative synthesis route for CDP-diacylglycerol that takes place in the endoplasmic reticulum. This second route may supplement this pathway. All membrane-localized enzymes are coloured dark green in the image. First, dihydroxyacetone phosphate (or glycerone phosphate) from glycolysis is used by the cytosolic enzyme glycerol-3-phosphate dehydrogenase [NAD(+)] to synthesize sn-glycerol 3-phosphate. Second, the mitochondrial outer membrane enzyme glycerol-3-phosphate acyltransferase esterifies an acyl-group to the sn-1 position of sn-glycerol 3-phosphate to form 1-acyl-sn-glycerol 3-phosphate (lysophosphatidic acid or LPA). Third, the enzyme 1-acyl-sn-glycerol-3-phosphate acyltransferase converts LPA into phosphatidic acid (PA or 1,2-diacyl-sn-glycerol 3-phosphate) by esterifying an acyl-group to the sn-2 position of the glycerol backbone. PA is then transferred to the inner mitochondrial membrane to continue cardiolipin synthesis. Fourth, magnesium-dependent phosphatidate cytidylyltransferase catalyzes the conversion of PA into CDP-diacylglycerol. Fifth, CDP-diacylglycerol--glycerol-3-phosphate 3-phosphatidyltransferase synthesizes phosphatidylglycerophosphate (PGP). Sixth, phosphatidylglycerophosphatase and protein-tyrosine phosphatase dephosphorylates PGP to form phosphatidylglycerol (PG). Last, cardiolipin synthase catalyzes the synthesis of cardiolipin by transferring a phosphatidyl group from a second CDP-diacylglycerol to PG. It requires a divalent metal cation cofactor.

## Proteins
Glycerol-3-phosphate dehydrogenase [NAD(+)], cytoplasmic (GPD1, P21695); 1-Acyl-sn-glycerol-3-phosphate acyltransferase epsilon (AGPAT5, Q9NUQ2); Phosphatidate cytidylyltransferase 2 (CDS2, O95674); CDP-diacylglycerol--glycerol-3-phosphate 3-phosphatidyltransferase, mitochondrial (PGS1, Q32NB8); Phosphatidylglycerophosphatase and protein-tyrosine phosphatase 1 (PTPMT1, Q8WUK0); Cardiolipin synthase (CRLS1, Q9UJA2); Glycerol-3-phosphate acyltransferase

## Genes in the diagram
GPAM

## Metabolites
CDP-DG(18:0/14:0); CDP-DG(22:5(7Z,10Z,13Z,16Z,19Z)/18:2(9Z,12Z)); Coenzyme A; Cytidine monophosphate; Cytidine triphosphate; Dihydroxyacetone phosphate; Glycerol 3-phosphate; Heptadecanoyl-CoA; Hydrogen Ion; LysoPA(18:0/0:0); NAD; NADH; PA(18:0/14:0); PG(16:0/16:0); PGP(18:0/14:0); Phosphate; Pyrophosphate; Tetradecanoyl-CoA ; Water

## Reactions among these elements
1. Dihydroxyacetone phosphate + NADH => Glycerol 3-phosphate + NAD; catalysed by Glycerol-3-phosphate dehydrogenase [NAD(+)], cytoplasmic (GPD1)

## References
PMID 16678169, PMID 21173190, PMID 22409430, PMID 18238778, PMID 16460752, PMID 24549054, PMID 7772607, PMID 14702039, PMID 17974005